AGORA2 Campylobacter jejuni subsp jejuni LMG 23211: Unassigned
Organism: Campylobacter jejuni subsp jejuni LMG 23211
3 reactions and 2 genes.

- ATP + D-glycerate => 3-Phospho-D-glycerate + ADP + H+ in the cytosol. ATP:(R)-Glycerate 3-Phosphotransferase Ec:2.7.1.31, encoded by CJE96_RS00030. MetaNetX MNXR2756.
- Isocitrate + NADP+ <=> oxalatosuccinate(3-) + H+ + NADPH in the cytosol. Isocitrate:NADP+ Oxidoreductase (Decarboxylating) Ec:1.1.1.42, encoded by CJE96_RS07175. KEGG R01899; MetaNetX MNXR105340.
- oxalatosuccinate(3-) + H+ => 2-Oxoglutarate + CO2 in the cytosol. Oxalosuccinate:NADP+ Oxidoreductase (Decarboxylating) Ec:1.1.1.42, encoded by CJE96_RS07175. KEGG R00268; MetaNetX MNXR105305.

Genes: CJE96_RS07175, CJE96_RS00030